Biotin metabolism in Escherichia coli KTE174
Subsystem of AGORA2 Escherichia coli KTE174, a genome-scale metabolic model of Escherichia coli KTE174, version 2.01. It holds 19 reactions and 12 genes.

- L-alanine + proton + Pimeloyl-CoA ⇌ 8-Amino-7-oxononanoate + Carbon dioxide + Coenzyme A in the cytosol. 8-amino-7-oxononanoate synthase (EC 2.3.1.47), no gene assigned. MetaNetX MNXR733.
- 8-Amino-7-oxononanoate + S-Adenosyl-L-methionine ⇌ S-Adenosyl-4-methylthio-2-oxobutanoate + 7,8-Diaminononanoate in the cytosol. adenosylmethionine-8-amino-7-oxononanoate transaminase (EC 2.6.1.62), encoded by 1169400.3.863.peg. MetaNetX MNXR700.
- ATP + Carbon dioxide + 7,8-Diaminononanoate → ADP + Dethiobiotin + 3 proton + hydrogenphosphate in the cytosol. dethiobiotin synthase (EC 6.3.3.3), encoded by 1169400.3.1788.peg or 1169400.3.867.peg. MetaNetX MNXR1455.
- S-Adenosyl-L-methionine + Dethiobiotin + Sulfur → Biotin + 5-Deoxyadenosine + proton + L-methionine in the cytosol. Biotin synthase (EC 2.8.1.6), encoded by 1169400.3.864.peg. MetaNetX MNXR81823.
- Biotin amide + Water ⇌ Biotin + Ammonium in the cytosol. Biotin-amide amidohydrolase, encoded by WKQ_RS02070 or WP_001298411.1.
- d-biotin d-sulfoxide + proton + Nicotinamide adenine dinucleotide - reduced → Biotin + Water + Nicotinamide adenine dinucleotide in the cytosol. Biotin sulfoxide reductase (EC 1.-.-.-), encoded by WKQ_RS04215. MetaNetX MNXR26767.
- d-biotin d-sulfoxide + proton + Nicotinamide adenine dinucleotide phosphate - reduced → Biotin + Water + Nicotinamide adenine dinucleotide phosphate in the cytosol. Biotin sulfoxide reductase (EC 1.-.-.-), encoded by WKQ_RS04215. MetaNetX MNXR26768.
- Holocarboxylase (biotin covalent bound to Lys residue of apoC) + ATP + Bicarbonate → ADP + Carboxybiotin-carboxyl-carrier protein + proton + hydrogenphosphate in the cytosol. biotin-carboxyl-carrier-protein:carbon-dioxide ligase (ADP-forming), encoded by (unknown gene and WKQ_RS05765 and WKQ_RS05760 and WKQ_RS01985) or WP_000815579.1.
- Biocytin + Water → Biotin + L-lysine in the cytosol. Biotinidase (Biotin) (EC 3.5.1.12), encoded by WP_001298411.1 or WKQ_RS02070. MetaNetX MNXR96331.
- S-Adenosyl-L-methionine + Malonyl-CoA → S-Adenosyl-L-homocysteine + Malonyl-CoA methyl ester in the cytosol. Malonyl-CoA methyltransferase BioC (EC 2.1.1.197), no gene assigned.
- proton + Malonyl-[acyl-carrier protein] + Malonyl-CoA methyl ester → 3-ketoglutaryl-ACP methyl ester + Carbon dioxide + Coenzyme A in the cytosol. Malonyl-CoA condensation catalyzed by FabH, no gene assigned.
- 3-ketoglutaryl-ACP methyl ester + proton + Nicotinamide adenine dinucleotide phosphate - reduced → 3-hydroxyglutaryl-ACP methyl ester + Nicotinamide adenine dinucleotide phosphate in the cytosol. 3-ketoacyl-ACP-reductase (FabG), no gene assigned.
- 3-hydroxyglutaryl-ACP methyl ester → Enoylglutaryl-ACP methyl ester + Water in the cytosol. 3-hydroxyacyl-ACP-dehydratase (FabZ), no gene assigned.
- Enoylglutaryl-ACP methyl ester + proton + Nicotinamide adenine dinucleotide phosphate - reduced → Glutaryl-ACP methyl ester + Nicotinamide adenine dinucleotide phosphate in the cytosol. Enoyl-ACP-reductase (FabI), no gene assigned.
- Glutaryl-ACP methyl ester + proton + Malonyl-[acyl-carrier protein] → 3-ketopimeloyl-ACP methyl ester + acyl carrier protein + Carbon dioxide in the cytosol. Glutaryl-ACP condensation catalyzed by FabB or FabF, no gene assigned.
- 3-ketopimeloyl-ACP methyl ester + proton + Nicotinamide adenine dinucleotide phosphate - reduced → 3-hydroxypimeloyl-ACP methyl ester + Nicotinamide adenine dinucleotide phosphate in the cytosol. 3-ketoacyl-ACP-reductase (FabG), no gene assigned.
- 3-hydroxypimeloyl-ACP methyl ester → Enoylpimeloyl-ACP methyl ester + Water in the cytosol. 3-hydroxyacyl-ACP-dehydratase (FabZ), no gene assigned.
- Enoylpimeloyl-ACP methyl ester + proton + Nicotinamide adenine dinucleotide phosphate - reduced → Nicotinamide adenine dinucleotide phosphate + Pimeloyl-ACP methyl ester in the cytosol. Enoyl-ACP-reductase (FabI), no gene assigned.
- Water + Pimeloyl-ACP methyl ester → proton + methanol + Pimeloyl-ACP in the cytosol. Cleavage of ester from pimeloyl-ACP methyl ester (BioH) (EC 3.1.1.85), encoded by 1169400.3.3791_4.peg.

Genes: 1169400.3.863.peg, WKQ_RS02070, WP_001298411.1, WKQ_RS04215, WKQ_RS05765, WKQ_RS05760, WKQ_RS01985, WP_000815579.1, 1169400.3.864.peg, 1169400.3.1788.peg, 1169400.3.867.peg, 1169400.3.3791_4.peg